De Novo Triacylglycerol Biosynthesis TG(24:1(15Z)/20:1(11Z)/24:1(15Z)) (PW174384)

Organism: Rattus norvegicus
Category: Metabolic
Propagated by homology from PW024795

Description
A triglyceride (TG, triacylglycerol, TAG, or triacylglyceride) is an ester derived from glycerol and three fatty acids. Triglycerides are the main constituents of body fat in humans and other animals, as well as vegetable fat. They are also present in the blood to enable the bidirectional transference of adipose fat and blood glucose from the liver, and are a major component of human skin oils. (Wikipedia) De novo biosynthesis of triglycerides is also known as the phosphatidic acid pathway, and it is mainly associated with the liver and adipose tissue. All membrane-localized enzymes are coloured dark green in the image. First, dihydroxyacetone phosphate (or glycerone phosphate) from glycolysis is used by the cytosolic enzyme glycerol-3-phosphate dehydrogenase [NAD(+)] to synthesize sn-glycerol 3-phosphate. Second, the mitochondrial outer membrane enzyme glycerol-3-phosphate acyltransferase esterifies an acyl-group to the sn-1 position of sn-glycerol 3-phosphate to form 1-acyl-sn-glycerol 3-phosphate (lysophosphatidic acid or LPA). The next three steps are localized to the endoplasmic reticulum membrane. The enzyme 1-acyl-sn-glycerol-3-phosphate acyltransferase converts LPA into phosphatidic acid (1,2-diacyl-sn-glycerol 3-phosphate) by esterifying an acyl-group to the sn-2 position of the glycerol backbone. Next, magnesium-dependent phosphatidate phosphatase catalyzes the conversion of phosphatidic acid into diacylglycerol. Last, the enzyme diacylglycerol O-acyltransferase synthesizes triacylglycerol from diacylglycerol and a fatty acyl-CoA.

Proteins
Glycerol-3-phosphate dehydrogenase [NAD(+)], cytoplasmic (Gpd1, Q5I0F4)

Metabolites
Coenzyme A; DG(24:1(15Z)/20:1(11Z)/0:0); Dihydroxyacetone phosphate; Glycerol 3-phosphate; Gondoyl-CoA; Hydrogen Ion; LysoPA(24:1(15Z)/0:0); NAD; NADH; Nervonoyl-CoA; PA(24:1(15Z)/20:1(11Z)); Phosphate; TG(24:1(15Z)/20:1(11Z)/24:1(15Z)); Water

Reactions among these elements
1. Dihydroxyacetone phosphate + NADH => Glycerol 3-phosphate + NAD; enzyme: Glycerol-3-phosphate dehydrogenase [NAD(+)], cytoplasmic
2. Nervonoyl-CoA + Glycerol 3-phosphate => Coenzyme A + LysoPA(24:1(15Z)/0:0); enzyme: Glycerol-3-phosphate acyltransferase (Gpat2)
3. LysoPA(24:1(15Z)/0:0) + Gondoyl-CoA => Coenzyme A + PA(24:1(15Z)/20:1(11Z)); enzyme: 1-Acyl-sn-glycerol-3-phosphate acyltransferase
4. PA(24:1(15Z)/20:1(11Z)) + Water => DG(24:1(15Z)/20:1(11Z)/0:0) + Phosphate; enzyme: Phosphatidate phosphatase
5. DG(24:1(15Z)/20:1(11Z)/0:0) + Nervonoyl-CoA => TG(24:1(15Z)/20:1(11Z)/24:1(15Z)) + Coenzyme A; enzyme: Diacylglycerol O-acyltransferase